Glutamate metabolism in Peptostreptococcus anaerobius DSM 2949
Subsystem of AGORA 1.03 Peptostreptococcus anaerobius DSM 2949, a genome-scale metabolic model of Peptostreptococcus anaerobius DSM 2949. It holds 7 reactions and 10 genes.

1. glutamate racemase (GLUR), EC 5.1.1.3
   D-Glutamate <=> L-glutamate(1-)  (cytosol)
   Genes: 1122950.3.peg.365

2. L-Alanine Transaminase (ALATA_L), EC 2.6.1.2
   2-Oxoglutarate + L-alanine <=> L-glutamate(1-) + pyruvate  (cytosol)

3. Glutamine Synthetase (GLNS), EC 6.3.1.2
   ATP + L-glutamate(1-) + Ammonium => ADP + L-glutamine + H+ + phosphate  (cytosol)
   Genes: 1122950.3.peg.33

4. L-Glutamate:NADP+ oxidoreductase (transaminating) (GLUOX)
   2 L-glutamate(1-) + NADP+ <=> 2-Oxoglutarate + L-glutamine + H+ + NADPH  (cytosol)
   Genes: (g.29656.CDS.964 or g.29656.CDS.843) and g.29656.CDS.800

5. glutamate synthase (NADPH) (GLUSy), EC 1.4.1.13
   2-Oxoglutarate + L-glutamine + H+ + NADPH => 2 L-glutamate(1-) + NADP+  (cytosol)
   Genes: 1122950.3.peg.395 or 1122950.3.peg.396 or 1122950.3.peg.897

6. Glutamate Decarboxylase (GLUDC), EC 4.1.1.15
   L-glutamate(1-) + H+ => 4-Aminobutanoate + CO2  (cytosol)
   Genes: g.29656.CDS.535

7. glutamate dehydrogenase (NAD) (GLUDxi), EC 1.4.1.2, 1.4.1.3, 1.4.1.4
   L-glutamate(1-) + H2O + NAD+ => 2-Oxoglutarate + H+ + NADH + Ammonium  (cytosol)
   Genes: 1122950.3.peg.582

Genes: 1122950.3.peg.33, g.29656.CDS.535, 1122950.3.peg.582, g.29656.CDS.964, g.29656.CDS.843, g.29656.CDS.800, 1122950.3.peg.365, 1122950.3.peg.395, 1122950.3.peg.396, 1122950.3.peg.897